A KEGG organism pathway
Organism: Paenibacillus algicola (Prokaryotes > Bacteria > Bacilli > Paenibacillus)
Derived from the reference map by orthology, which does not show that the pathway is active here.

Reaction sequence 1:
1. Acetyl-[acyl-carrier protein] + Malonyl-[acyl-carrier protein] => Acetoacetyl-[acp]. Acetyl-[acyl-carrier protein] + Malonyl-[acyl-carrier protein] <=> Acetoacetyl-[acp] + CO2 + Acyl-carrier protein (R04355, EC 2.3.1.179). Catalysed by 3-oxoacyl-[acyl-carrier-protein] synthase II: E6C60_2547.
2. Acetoacetyl-[acp] => (3R)-3-Hydroxybutanoyl-[acyl-carrier protein]. (3R)-3-Hydroxybutanoyl-[acyl-carrier protein] + NADP+ <=> Acetoacetyl-[acp] + NADPH + H+ (R04533, EC 1.1.1.100). Catalysed by 3-oxoacyl-[acyl-carrier protein] reductase: E6C60_2252, E6C60_2436, E6C60_2549, E6C60_2661, E6C60_3457.
3. (3R)-3-Hydroxybutanoyl-[acyl-carrier protein] => But-2-enoyl-[acyl-carrier protein]. (3R)-3-Hydroxybutanoyl-[acyl-carrier protein] <=> But-2-enoyl-[acyl-carrier protein] + H2O (R04428, EC 4.2.1.59). Catalysed by 3-hydroxyacyl-[acyl-carrier-protein] dehydratase: E6C60_3888.
4. But-2-enoyl-[acyl-carrier protein] => Butyryl-[acp]. Butyryl-[acp] + NAD+ <=> But-2-enoyl-[acyl-carrier protein] + NADH + H+ (R04429, EC 1.3.1.9). Catalysed by enoyl-[acyl-carrier protein] reductase / trans-2-enoyl-CoA reductase (NAD+): E6C60_2999.
5. Butyryl-[acp] + Malonyl-[acyl-carrier protein] => 3-Oxohexanoyl-[acp]. Butyryl-[acp] + Malonyl-[acyl-carrier protein] <=> 3-Oxohexanoyl-[acp] + CO2 + Acyl-carrier protein (R04952, EC 2.3.1.179). Catalysed by 3-oxoacyl-[acyl-carrier-protein] synthase II: E6C60_2547.
6. 3-Oxohexanoyl-[acp] => (3R)-3-Hydroxyhexanoyl-[acyl-carrier protein]. (3R)-3-Hydroxyhexanoyl-[acyl-carrier protein] + NADP+ <=> 3-Oxohexanoyl-[acp] + NADPH + H+ (R04953, EC 1.1.1.100). Catalysed by 3-oxoacyl-[acyl-carrier protein] reductase: E6C60_2252, E6C60_2436, E6C60_2549, E6C60_2661, E6C60_3457.
7. (3R)-3-Hydroxyhexanoyl-[acyl-carrier protein] => trans-Hex-2-enoyl-[acp]. (3R)-3-Hydroxyhexanoyl-[acyl-carrier protein] <=> trans-Hex-2-enoyl-[acp] + H2O (R04954, EC 4.2.1.59). Catalysed by 3-hydroxyacyl-[acyl-carrier-protein] dehydratase: E6C60_3888.
8. trans-Hex-2-enoyl-[acp] => Hexanoyl-[acp]. Hexanoyl-[acp] + NAD+ <=> trans-Hex-2-enoyl-[acp] + NADH + H+ (R04955, EC 1.3.1.9). Catalysed by enoyl-[acyl-carrier protein] reductase / trans-2-enoyl-CoA reductase (NAD+): E6C60_2999.
9. Hexanoyl-[acp] + Malonyl-[acyl-carrier protein] => 3-Oxooctanoyl-[acp]. Hexanoyl-[acp] + Malonyl-[acyl-carrier protein] <=> 3-Oxooctanoyl-[acp] + CO2 + Acyl-carrier protein (R04957, EC 2.3.1.179). Catalysed by 3-oxoacyl-[acyl-carrier-protein] synthase II: E6C60_2547.
10. 3-Oxooctanoyl-[acp] => (3R)-3-Hydroxyoctanoyl-[acyl-carrier protein]. (3R)-3-Hydroxyoctanoyl-[acyl-carrier protein] + NADP+ <=> 3-Oxooctanoyl-[acp] + NADPH + H+ (R04536, EC 1.1.1.100). Catalysed by 3-oxoacyl-[acyl-carrier protein] reductase: E6C60_2252, E6C60_2436, E6C60_2549, E6C60_2661, E6C60_3457.
11. (3R)-3-Hydroxyoctanoyl-[acyl-carrier protein] => trans-Oct-2-enoyl-[acp]. (3R)-3-Hydroxyoctanoyl-[acyl-carrier protein] <=> trans-Oct-2-enoyl-[acp] + H2O (R04537, EC 4.2.1.59). Catalysed by 3-hydroxyacyl-[acyl-carrier-protein] dehydratase: E6C60_3888.
12. trans-Oct-2-enoyl-[acp] => Octanoyl-[acp]. Octanoyl-[acp] + NAD+ <=> trans-Oct-2-enoyl-[acp] + NADH + H+ (R04958, EC 1.3.1.9). Catalysed by enoyl-[acyl-carrier protein] reductase / trans-2-enoyl-CoA reductase (NAD+): E6C60_2999.
13. Octanoyl-[acp] + Malonyl-[acyl-carrier protein] => 3-Oxodecanoyl-[acp]. Octanoyl-[acp] + Malonyl-[acyl-carrier protein] <=> 3-Oxodecanoyl-[acp] + CO2 + Acyl-carrier protein (R04960, EC 2.3.1.179). Catalysed by 3-oxoacyl-[acyl-carrier-protein] synthase II: E6C60_2547.
14. 3-Oxodecanoyl-[acp] => (3R)-3-Hydroxydecanoyl-[acyl-carrier protein]. (3R)-3-Hydroxydecanoyl-[acyl-carrier protein] + NADP+ <=> 3-Oxodecanoyl-[acp] + NADPH (R04534, EC 1.1.1.100). Catalysed by 3-oxoacyl-[acyl-carrier protein] reductase: E6C60_2252, E6C60_2436, E6C60_2549, E6C60_2661, E6C60_3457.
15. (3R)-3-Hydroxydecanoyl-[acyl-carrier protein] => trans-Dec-2-enoyl-[acp]. (3R)-3-Hydroxydecanoyl-[acyl-carrier protein] <=> trans-Dec-2-enoyl-[acp] + H2O (R04535, EC 4.2.1.59). Catalysed by 3-hydroxyacyl-[acyl-carrier-protein] dehydratase: E6C60_3888.
16. trans-Dec-2-enoyl-[acp] => Decanoyl-[acp]. Decanoyl-[acp] + NAD+ <=> trans-Dec-2-enoyl-[acp] + NADH + H+ (R04961, EC 1.3.1.9). Catalysed by enoyl-[acyl-carrier protein] reductase / trans-2-enoyl-CoA reductase (NAD+): E6C60_2999.
17. Decanoyl-[acp] + Malonyl-[acyl-carrier protein] => 3-Oxododecanoyl-[acp]. Decanoyl-[acp] + Malonyl-[acyl-carrier protein] <=> 3-Oxododecanoyl-[acp] + CO2 + Acyl-carrier protein (R04963, EC 2.3.1.179). Catalysed by 3-oxoacyl-[acyl-carrier-protein] synthase II: E6C60_2547.
18. 3-Oxododecanoyl-[acp] => (3R)-3-Hydroxydodecanoyl-[acyl-carrier protein]. (3R)-3-Hydroxydodecanoyl-[acyl-carrier protein] + NADP+ <=> 3-Oxododecanoyl-[acp] + NADPH + H+ (R04964, EC 1.1.1.100). Catalysed by 3-oxoacyl-[acyl-carrier protein] reductase: E6C60_2252, E6C60_2436, E6C60_2549, E6C60_2661, E6C60_3457.
19. (3R)-3-Hydroxydodecanoyl-[acyl-carrier protein] => trans-Dodec-2-enoyl-[acp]. (3R)-3-Hydroxydodecanoyl-[acyl-carrier protein] <=> trans-Dodec-2-enoyl-[acp] + H2O (R04965, EC 4.2.1.59). Catalysed by 3-hydroxyacyl-[acyl-carrier-protein] dehydratase: E6C60_3888.
20. trans-Dodec-2-enoyl-[acp] => Dodecanoyl-[acyl-carrier protein]. Dodecanoyl-[acyl-carrier protein] + NAD+ <=> trans-Dodec-2-enoyl-[acp] + NADH + H+ (R04724, EC 1.3.1.9). Catalysed by enoyl-[acyl-carrier protein] reductase / trans-2-enoyl-CoA reductase (NAD+): E6C60_2999.
21. Dodecanoyl-[acyl-carrier protein] + Malonyl-[acyl-carrier protein] => 3-Oxotetradecanoyl-[acp]. Dodecanoyl-[acyl-carrier protein] + Malonyl-[acyl-carrier protein] <=> 3-Oxotetradecanoyl-[acp] + CO2 + Acyl-carrier protein (R04726, EC 2.3.1.179). Catalysed by 3-oxoacyl-[acyl-carrier-protein] synthase II: E6C60_2547.
22. 3-Oxotetradecanoyl-[acp] => (3R)-3-Hydroxytetradecanoyl-[acyl-carrier protein]. (3R)-3-Hydroxytetradecanoyl-[acyl-carrier protein] + NADP+ <=> 3-Oxotetradecanoyl-[acp] + NADPH + H+ (R04566, EC 1.1.1.100). Catalysed by 3-oxoacyl-[acyl-carrier protein] reductase: E6C60_2252, E6C60_2436, E6C60_2549, E6C60_2661, E6C60_3457.
23. (3R)-3-Hydroxytetradecanoyl-[acyl-carrier protein] => trans-Tetradec-2-enoyl-[acp]. (3R)-3-Hydroxytetradecanoyl-[acyl-carrier protein] <=> trans-Tetradec-2-enoyl-[acp] + H2O (R04568, EC 4.2.1.59). Catalysed by 3-hydroxyacyl-[acyl-carrier-protein] dehydratase: E6C60_3888.
24. trans-Tetradec-2-enoyl-[acp] => Tetradecanoyl-[acp]. Tetradecanoyl-[acp] + NAD+ <=> trans-Tetradec-2-enoyl-[acp] + NADH + H+ (R04966, EC 1.3.1.9). Catalysed by enoyl-[acyl-carrier protein] reductase / trans-2-enoyl-CoA reductase (NAD+): E6C60_2999.
25. Tetradecanoyl-[acp] + Malonyl-[acyl-carrier protein] => 3-Oxohexadecanoyl-[acp]. Tetradecanoyl-[acp] + Malonyl-[acyl-carrier protein] <=> 3-Oxohexadecanoyl-[acp] + CO2 + Acyl-carrier protein (R04968, EC 2.3.1.179). Catalysed by 3-oxoacyl-[acyl-carrier-protein] synthase II: E6C60_2547.
26. 3-Oxohexadecanoyl-[acp] => (3R)-3-Hydroxypalmitoyl-[acyl-carrier protein]. (3R)-3-Hydroxypalmitoyl-[acyl-carrier protein] + NADP+ <=> 3-Oxohexadecanoyl-[acp] + NADPH + H+ (R04543, EC 1.1.1.100). Catalysed by 3-oxoacyl-[acyl-carrier protein] reductase: E6C60_2252, E6C60_2436, E6C60_2549, E6C60_2661, E6C60_3457.
27. (3R)-3-Hydroxypalmitoyl-[acyl-carrier protein] => trans-Hexadec-2-enoyl-[acp]. (3R)-3-Hydroxypalmitoyl-[acyl-carrier protein] <=> trans-Hexadec-2-enoyl-[acp] + H2O (R04544, EC 4.2.1.59). Catalysed by 3-hydroxyacyl-[acyl-carrier-protein] dehydratase: E6C60_3888.
28. trans-Hexadec-2-enoyl-[acp] => Hexadecanoyl-[acp]. Hexadecanoyl-[acp] + NAD+ <=> trans-Hexadec-2-enoyl-[acp] + NADH + H+ (R04969, EC 1.3.1.9). Catalysed by enoyl-[acyl-carrier protein] reductase / trans-2-enoyl-CoA reductase (NAD+): E6C60_2999.

Reaction sequence 2 (genes listed for only part of it):
1. Acetyl-CoA => Malonyl-CoA. ATP + Acetyl-CoA + HCO3- <=> ADP + Orthophosphate + Malonyl-CoA (R00742, EC 6.4.1.2). Catalysed by acetyl-CoA carboxylase, biotin carboxylase subunit: E6C60_1751; acetyl-CoA carboxylase carboxyl transferase subunit alpha: E6C60_2862; acetyl-CoA carboxylase carboxyl transferase subunit beta: E6C60_2863; acetyl-CoA carboxylase biotin carboxyl carrier protein: E6C60_1750.
2. Malonyl-CoA => Malonyl-[acyl-carrier protein]. Malonyl-CoA + Acyl-carrier protein <=> CoA + Malonyl-[acyl-carrier protein] (R01626, EC 2.3.1.39). Catalysed by [acyl-carrier-protein] S-malonyltransferase: E6C60_2550.
3. From the substrate of step 1: Acetyl-CoA => Acetyl-[acyl-carrier protein]. Reaction R01624. No gene is listed for this step.
4. Acetyl-[acyl-carrier protein] + Malonyl-[acyl-carrier protein] => Acetoacetyl-[acp]. Reaction R04355 (E6C60_2547), as in step 1 of reaction sequence 1.
- Alternative to steps 3-4: Acetyl-CoA + Malonyl-[acyl-carrier protein] => Acetoacetyl-[acp]. Acetyl-CoA + Malonyl-[acyl-carrier protein] <=> Acetoacetyl-[acp] + CoA + CO2 (R10707, EC 2.3.1.180). Catalysed by 3-oxoacyl-[acyl-carrier-protein] synthase III: E6C60_0688, E6C60_2551.

Further reactions:
- Hexadecanoyl-[acp] => 3-Oxostearoyl-[acp]. Hexadecanoyl-[acp] + Malonyl-[acyl-carrier protein] <=> 3-Oxostearoyl-[acp] + Acyl-carrier protein + CO2 (R07762, EC 2.3.1.179). Catalysed by 3-oxoacyl-[acyl-carrier-protein] synthase II: E6C60_2547.
- 3-Oxostearoyl-[acp] => (3R)-3-Hydroxyoctadecanoyl-[acyl-carrier protein]. 3-Oxostearoyl-[acp] + NADPH + H+ <=> (3R)-3-Hydroxyoctadecanoyl-[acyl-carrier protein] + NADP+ (R07763, EC 1.1.1.100). Catalysed by 3-oxoacyl-[acyl-carrier protein] reductase: E6C60_2252, E6C60_2436, E6C60_2549, E6C60_2661, E6C60_3457.
- (3R)-3-Hydroxyoctadecanoyl-[acyl-carrier protein] => (2E)-Octadecenoyl-[acp]. (3R)-3-Hydroxyoctadecanoyl-[acyl-carrier protein] <=> (2E)-Octadecenoyl-[acp] + H2O (R07764, EC 2.3.1.-, 4.2.1.-). Catalysed by 3-hydroxyacyl-[acyl-carrier-protein] dehydratase: E6C60_3888.

Name of this pathway: Fatty acid metabolism - Paenibacillus algicola
KEGG pathway palo01212
Class: Pathway map

Modules complete in this genome:
- Fatty acid biosynthesis, initiation (M00082)
- Fatty acid biosynthesis, elongation (M00083)
